SRR9220670.asm1 (Gibbons-Lab/2021_microbiome_course_data), a genome-scale metabolic model of an organism or community that the file does not name: subsystems with one or two reactions
The model file names no subsystems; reactions are grouped by the subsystem or pathway that their identifiers have in BiGG, VMH, KEGG or MetaCyc, so a group may be only a fragment of its pathway.

1 2 Propanediol Catabolism
- (R)-Propane-1,2-diol → H2O + Propanal in the cytosol. R Propane 1 2 diol dehydratase, no gene assigned.

Pantothenate and CoA biosynthesis
- 2-Dehydropantoate ⇌ 3-Methyl-2-oxobutanoate + Formaldehyde in the cytosol. 2-dehydropantoate formaldehyde-lyase (3-methyl-2-oxobutanoate-forming) (EC 2.1.2.11, 4.1.2.12), no gene assigned.

Benzoate degradation
- CoA + 3-Oxoadipyl-CoA → Acetyl-CoA + Succinyl-CoA in the cytosol. 3-oxoadipyl-CoA thiolase (EC 2.3.1.16, 2.3.1.174), no gene assigned.
- 4-Carboxymuconolactone + H+ → 5-Oxo-4,5-dihydrofuran-2-acetate + CO2 in the cytosol. 4 carboxymuconolactone decarboxylase (EC 4.1.1.44), encoded by k141_23_8.

Aromatic Acid Breakdown
- 4-Hydroxyphenylacetaldehyde + H2O + NAD+ ⇌ 4-Hydroxyphenylacetate + 2 H+ + NADH in the cytosol. Aldehyde dehydrogenase  4 hydroxyphenylacetaldehyde  NAD (EC 1.2.1.53), encoded by k141_67_52.

Cofactor and Prosthetic Group Biosynthesis, Thiamine Metabolism
- 4-Hydroxy-benzyl alcohol + NAD+ ⇌ 4-Hydroxybenzaldehyde + H+ + NADH in the cytosol. 4 hydroxy benzyl alcohol dehydrogenase, no gene assigned.

Aminosugars metabolism
- N-Acetyl-D-glucosamine 6-phosphate ⇌ N-Acetyl-D-glucosamine 1-phosphate in the cytosol. Phosphoacetylglucosamine mutase (EC 5.4.2.3), encoded by k141_18_22.

Riboflavin metabolism
- FMN C17H19N4O9P + H2O → Phosphate + Riboflavin C17H20N4O6 in the cytosol. Acid phosphatase (FMN) (EC 3.1.3.102, 3.1.3.2), encoded by k141_24_23 or k141_54_47 or k141_55_20.

Alternate Carbon, Butanediol Metabolism
- R Acetoin + CoA + NAD+ → Acetaldehyde + Acetyl-CoA + H+ + NADH in the cytosol. Acetoin dehydrogenase, encoded by k141_37_11.

Vitamins & Cofactor Biosynthesis
- Adenosyl cobinamide + H2O ⇌ Adenosyl-cobyric acid + 1-Aminopropan-2-ol in the cytosol. MNXR85327 (EC 3.5.1.90), no gene assigned.

aminophosphonate metabolism
- 2-Aminoethylphosphonate + Pyruvate → Phosphonoacetaldehyde + L-Alanine + H+ in the cytosol. 2 aminoethylphosphonate pyruvate transaminase (EC 2.6.1.37), no gene assigned.

Coenzymes and prosthetic groups
- 5-amino-1-(5-phospho-D-ribosyl)imidazole + H2O → 4-Amino-5-hydroxymethyl-2-methylpyrimidine + Glycolaldehyde + 0.5 O2 + Phosphate in the cytosol. 4 amino 5 hydroxymethyl 2 methylpyrimidine synthetase, encoded by k141_56_39.

Amino acid metabolism: Cysteine and Methionine metabolism
- O Acetyl L homoserine + Hydrogen sulfide → Acetate + L-Homocysteine + H+ in the cytosol. O-aceytlhomoserine thiol lyase, encoded by k141_54_53.

IMP Biosynthesis
- 5-amino-1-(5-phospho-D-ribosyl)imidazole + CO2 ⇌ 5-amino-1-(5-phospho-D-ribosyl)imidazole-4-carboxylate + H+ in the cytosol. Phosphoribosylaminoimidazole carboxylase (EC 4.1.1.21), encoded by k141_36_1.

Glycerolipid metabolism
- D-Glyceraldehyde + H+ + NADPH ⇌ Glycerol + NADP+ in the cytosol. Alcohol dehydrogenase  glycerol  NADP (EC 1.1.1.2, 1.1.1.21, 1.1.1.372, 1.1.1.72), encoded by k141_23_9 or k141_29_29 or k141_2_45.
- D-Glyceraldehyde + H2O + NAD+ → (R)-Glycerate + 2 H+ + NADH in the cytosol. D-Glyceraldehyde dehydrogenase (EC 1.2.1.3), encoded by k141_67_52.

Tryptophan metabolism
- H2O + Indole 3 acetaldehyde + NAD+ → 2 H+ + Indole 3 acetate + NADH in the cytosol. Aldehyde dehydrogenase (indole-3-acetaldehyde, NAD) (EC 1.2.1.3), encoded by k141_67_52.
- 2-Oxoglutarate + L-Tryptophan ⇌ L-Glutamate + Indolepyruvate in the cytosol. Tryptophan transaminase (EC 2.6.1.27), encoded by k141_25_3 or k141_27_43 or k141_74_48.

Lysine degradation
- H2O + (S)-Methylmalonate semialdehyde + NAD+ ⇌ 2 H+ + Methylmalonate + NADH in the cytosol. ALDH_1, no gene assigned.

Other Amino Acid Metabolism
- Acetamide + H2O → Acetate + Ammonium in the cytosol. Amidase (EC 3.5.1.4), encoded by k141_66_15.
- Choline + NAD+ → Betaine aldehyde + H+ + NADH in the cytosol. Choline dehydrogenase (EC 1.1.1.1), encoded by k141_29_29 or k141_2_45.

Ubiquinone Biosynthesis
- 2-Demethylmenaquinone 8 + S-Adenosyl-L-methionine + H+ → S-Adenosyl-L-homocysteine + Menaquinol 8 in the cytosol. S-adenosylmethione:2-demthylmenaquinone methyltransferase (menaquinone 8), no gene assigned.

beta-Alanine metabolism
- L-Carnosine + H2O → Beta-Alanine + L-Histidine in the cytosol. Nalpha-(beta-alanyl)-L-histidine hydrolase IR, encoded by k141_16_6.
- Beta-Alanine + Pyruvate ⇌ L-Alanine + Malonate semialdehyde in the cytosol. B alanine pyruvate aminotransferase (EC 2.6.1.18), no gene assigned.

Cofactor and Prosthetic Group Biosynthesis, Pantothenate and CoA Biosynthesis
- ATP + H+ + Pantetheine 4'-phosphate → Dephospho-CoA + Diphosphate in the cytosol. ATP:pantetheine-4'-phosphate adenylyltransferase (EC 2.7.7.3), encoded by k141_1_6.

Pentose and glucuronate interconversions
- L-Arabinose + H+ + NADPH → L Arabinitol + NADP+ in the cytosol. Arabinose reductase (EC 1.1.1.2, 1.1.1.21), encoded by k141_23_9.

Alternate Carbon and Nitrogen source, Nucleotide Metabolism
- 3-Ureidoisobutyrate + H2O + 2 H+ → L-3-Amino-isobutanoate + CO2 + Ammonium in the cytosol. Beta ureidopropionase, no gene assigned.

Other function
- Choline + FAD → Betaine aldehyde + FADH2 in the cytosol. Choline dehydrogenase  FAD dependent (EC 1.1.99.1), encoded by k141_2_45.

Carbon metabolism
- Carbon monoxide + 2 Oxidized ferredoxin + H2O ⇌ CO2 + 2 Reduced ferredoxin + 2 H+ in the cytosol. MNXR26399, encoded by k141_37_19.

Membrane bioenergetics
- 2 H+ [cytosol] + Menaquinol 7 [cytosol] + 0.5 O2 [cytosol] → H2O [cytosol] + 2 H+ [extracellular space] + Menaquinone 7 [cytosol]. Menaquinol oxidase  71 protons, encoded by k141_42_31.
- FMN C17H19N4O9P + H+ + NADPH → Flavin mononucleotide reduced C17H21N4O9P + NADP+ in the cytosol. FMN reductase  NADPH dependent, no gene assigned.

Alternate Carbon and Nitrogen source, D Amino acids Metabolism
- FAD + H2O + D-Methionine → 2-keto-4-methylthiobutyrate + FADH2 + Ammonium in the cytosol. D Amino acid dehydrogenase  D met, no gene assigned.

Methane metabolism
- Formate + NAD+ → CO2 + NADH in the cytosol. Formate dehydrogenase (EC 1.2.1.2), encoded by k141_37_26 or k141_37_32 or k141_37_39.

Phosphate and sulfur
- Flavin mononucleotide reduced C17H21N4O9P + Hexanesulfonate + O2 → FMN C17H19N4O9P + H2O + H+ + Hexanal + Sulfite in the cytosol. FMN dependent monooxygenase  hexanesulfonate, no gene assigned.
- Flavin mononucleotide reduced C17H21N4O9P + O2 + Taurine → Aminoacetaldehyde C2H5NO + FMN C17H19N4O9P + H2O + H+ + Sulfite in the cytosol. FMN dependent monooxygenase  taurine, no gene assigned.

One carbon pool by folate
- N1-(5-Phospho-D-ribosyl)glycinamide + H2O + 5,10-Methenyltetrahydrofolate → N2-Formyl-N1-(5-phospho-D-ribosyl)glycinamide + 2 H+ + 5,6,7,8-Tetrahydrofolate in the cytosol. FGFT_1, encoded by k141_36_7.

Photosynthesis
- 2 Reduced ferredoxin + H+ + NADP+ ⇌ 2 Oxidized ferredoxin + NADPH in the cytosol. Ferredoxin---NADP+ reductase (EC 1.18.1.2), encoded by k141_23_10.

TCA cycle
- Fumarate + Menaquinol 6 → Menaquinone 6 + Succinate in the cytosol. FRD5 (EC 1.3.99.1), no gene assigned.
- ATP + Bicarbonate + Pyruvate → ADP + H+ + Oxaloacetate + Phosphate in the cytosol. Pyruvate carboxylase (EC 6.4.1.1), encoded by k141_29_71 or k141_29_73.

Cholesterol metabolism
- Farnesyl diphosphate + Isopentenyl diphosphate → Geranylgeranyl diphosphate + Diphosphate in the cytosol. Farnesyltranstransferase (EC 2.5.1.29), encoded by k141_29_22 or k141_29_81.

Putative Transporters
- 4-Aminobutanoate [cytosol] + L-Glutamate [extracellular space] ⇌ 4-Aminobutanoate [extracellular space] + L-Glutamate [cytosol]. 4-aminobutyrate/glutamate antiport, encoded by k141_43_20.

Alternate Carbon and Nitrogen source, Dipeptide Metabolism
- Glycylglycine + H2O → 2 Glycine in the cytosol. Hydrolysis of glycylycine for uptake, no gene assigned.

Hydrogen production
- H+ + NADPH ⇌ Hydrogen + NADP+ in the cytosol. Bidirectional [NiFe] Hydrogenase (EC 1.12.1.3, 1.12.1.5), encoded by k141_2_35.

Lipids
- 3-Hydroxy-2-methylpropanoate + NAD+ → H+ + S Methylmalonate semialdehyde + NADH in the cytosol. 3 hydroxyacyl CoA dehydrogenase, no gene assigned.
- Acetyl-CoA + 17 H+ + 6 Malonyl CoA + 12 NADPH → 6 CO2 + 7 CoA + 5 H2O + 12 NADP+ + Tetradecanoate (n-C14:0) in the cytosol. B-ketoacyl synthetase (n-C14:0) (EC 2.3.1.41), encoded by (k141_29_65 and k141_29_68 and k141_29_69 and k141_29_70) or (k141_29_65 and k141_29_68 and k141_29_69 and k141_29_70 and k141_29_72).

Teichoic acid biosynthesis
- All trans Hexaprenyl diphosphate + Isopentenyl diphosphate → All-trans-Heptaprenyl diphosphate + Diphosphate in the cytosol. Trans-hexaprenyltranstransferase (EC 2.5.1.-), encoded by k141_29_81.

Sulfite metabolism
- Mercaptopyruvate + Sulfite → Pyruvate + Thiosulfate in the cytosol. 3-Mercaptopyruvate:Cyanide Sulfurtransferase, no gene assigned.

Citrate cycle (TCA cycle)
- Isocitrate + NAD+ ⇌ 2-Oxoglutarate + CO2 + NADH in the cytosol. Isocitrate dehydrogenase (NAD) (EC 1.1.1.286, 1.1.1.41), encoded by k141_50_70.

Stickland Reaction
- (S)-3-Methyl-2-oxopentanoate + L-Glutamate ⇌ 2-Oxoglutarate + L-Isoleucine in the cytosol. Branched-chain-amino-acid transaminase, encoded by k141_42_27.

Fatty acid elongation
- Acetyl-CoA + 20 H+ + 7 Malonyl CoA + 14 NADPH → 7 CO2 + 8 CoA + 6 H2O + Hexadecanoate (n-C16:0) + 14 NADP+ in the cytosol. B-ketoacyl synthetase (palmitate, n-C16:0) (EC 2.3.1.41, 2.3.1.85), encoded by (k141_29_65 and k141_29_70) or (k141_29_68 and k141_29_69 and k141_29_70) or (k141_29_65 and k141_29_68 and k141_29_69 and k141_29_70 and k141_29_72).

Cofactor and Prosthetic Group Biosynthesis, Terpenoid backbone biosynthesis
- 2-C-methyl-D-erythritol 4-phosphate + CTP + H+ → 4-(cytidine 5'-diphospho)-2-C-methyl-D-erythritol + Diphosphate in the cytosol. 2-C-methyl-D-erythritol 4-phosphate cytidylyltransferase, encoded by k141_35_11.

Propanoate metabolism
- CoA + (S)-Methylmalonate semialdehyde + NAD+ → CO2 + NADH + Propanoyl-CoA in the cytosol. (S)-Methylmalonate semialdehyde:NAD+ oxidoreductase (CoA-propanoylating) (EC 1.2.1.27), no gene assigned.

Cofactor biosynthesis: Folate biosynthesis
- 2 H+ + 5,10-Methylenetetrahydrofolate + NADPH → 5-Methyltetrahydrofolate + NADP+ in the cytosol. 5, 10 methylenetetrahydrofolate reductase NADPH (EC 1.5.1.20), encoded by k141_18_13.

NAD Metabolism
- ATP + Deamino-NAD+ + L-Glutamine + H2O → AMP + L-Glutamate + H+ + NAD+ + Diphosphate in the cytosol. Nicotinate-mononucleotide adenylyltransferase (EC 6.3.5.1), encoded by k141_13_3.
- H+ + Nicotinamide + 5-Phospho-alpha-D-ribose 1-diphosphate → NMN + Diphosphate in the cytosol. NMN synthetase (EC 2.4.2.12), no gene assigned.

Nitrite metabolism
- Reduced ferredoxin + 2 H+ + Nitrate → Oxidized ferredoxin + H2O + Nitrite in the cytosol. NAR_syn_2, encoded by k141_37_39.

Respiratory chain
- 3 H+ [cytosol] + Menaquinone 6 [cytosol] + NADPH [cytosol] → 2 H+ [extracellular space] + Menaquinol 6 [cytosol] + NADP+ [cytosol]. NDH 1, encoded by k141_2_35 and k141_36_32 and k141_36_34 and k141_37_35.

Other
- H+ + Ammonia ⇌ Ammonium in the cytosol. Ammomnium proton dissociation, spontaneous (no gene).

NO3 transport
- Nitrate [extracellular space] ⇌ Nitrate [cytosol]. Nitrate transport, extracellular, no gene assigned.

Biomass and maintenance functions
- ATP + H2O → ADP + H+ + Phosphate in the cytosol. Nucleoside-triphosphatase (ATP) (EC 3.6.1.15, 3.6.1.3, 3.6.1.5, 3.6.1.8, 3.6.3.1, 3.6.3.10, 3.6.3.11, 3.6.3.12, 3.6.3.14, 3.6.3.15, 3.6.3.16, 3.6.3.17, 3.6.3.18, 3.6.3.19, 3.6.3.2, 3.6.3.20, 3.6.3.21, 3.6.3.22, 3.6.3.23, 3.6.3.24, 3.6.3.25, 3.6.3.26, 3.6.3.27, 3.6.3.28, 3.6.3.29, 3.6.3.3, 3.6.3.30, 3.6.3.31, 3.6.3.32, 3.6.3.33, 3.6.3.34, 3.6.3.35, 3.6.3.36, 3.6.3.37, 3.6.3.38, 3.6.3.39, 3.6.3.4, 3.6.3.40, 3.6.3.41, 3.6.3.42, 3.6.3.43, 3.6.3.44, 3.6.3.46, 3.6.3.47, 3.6.3.48, 3.6.3.49, 3.6.3.5, 3.6.3.50, 3.6.3.51, 3.6.3.52, 3.6.3.53, 3.6.3.54, 3.6.3.6, 3.6.3.7, 3.6.3.8, 3.6.3.9, 3.6.4.1, 3.6.4.10, 3.6.4.11, 3.6.4.12, 3.6.4.13, 3.6.4.2, 3.6.4.3, 3.6.4.4, 3.6.4.5, 3.6.4.6, 3.6.4.7, 3.6.4.8, 3.6.4.9), encoded by k141_41_19 or k141_70_69.
- ATP + H2O → ADP + H+ + Phosphate in the cytosol. ATP maintenance requirement (EC 3.6.1.15, 3.6.1.3, 3.6.1.5), no gene assigned.

Ubiquinone and other terpenoid-quinone biosynthesis
- All-trans-Heptaprenyl diphosphate + Isopentenyl diphosphate → All-trans-Octaprenyl diphosphate + Diphosphate in the cytosol. R05611, no gene assigned.

Photorespiration/Glyoxylate Degredation
- H+ + Oxalate → CO2 + Formate in the cytosol. Oxalate decarboxylase (EC 4.1.1.2), no gene assigned.

Porphyrin and chlorophyll metabolism
- Dihydrosirohydrochlorin + NADP+ → H+ + NADPH + Sirohydrochlorin in the cytosol. PC2DHG, no gene assigned.

Vitamin B6 metabolism
- Pyridoxamine + Pyruvate ⇌ L-Alanine + Pyridoxal in the cytosol. Pyridoxamine-pyruvic transaminase, no gene assigned.

Phenylalanine metabolism
- H2O + O2 + Phenethylamine → Hydrogen peroxide + Ammonium + Phenylacetaldehyde in the cytosol. Phenethylamine oxidase (EC 1.4.3.21, 1.4.3.22, 1.4.3.4, 1.4.3.6), no gene assigned.

Aromatic Compounds Degradation, Phenylacetyl CoA Catabolom
- Phenylethyl alcohol + Pyrroloquinoline-quinone + H+ → Phenylacetaldehyde + Reduced pyrroloquinoline-quinone in the periplasm. PhenylethylalcoholPQQ oxidoreductase, no gene assigned.

Pyruvate metabolism/TCA Reactions
- Bicarbonate + Phosphoenolpyruvate → Oxaloacetate + Phosphate in the cytosol. Phosphoenolpyruvate carboxylase, encoded by k141_70_23.

Phosphonate and phosphate metabolism
- Phosphonoacetaldehyde + H2O + H+ + NAD+ → NADH + Phosphonoacetate in the cytosol. PHHL2, encoded by k141_67_52.
- H2O + Phosphonoacetate ⇌ Acetate + 3 H+ + Phosphate in the cytosol. PHHL, no gene assigned.

Inorganic polyphosphates metabolism
- 47 GDP + Polyphosphate 50 → 47 GTP + Inorganic triphosphate in the cytosol. Polyphosphate utilization  GDP dependent, encoded by k141_51_2.
- 47 ATP + Inorganic triphosphate ⇌ 47 ADP + Polyphosphate 50 in the cytosol. Polyphosphate kinase  PolyP synthesis, encoded by k141_51_2.

CoA Biosynthesis
- D-4'-Phosphopantothenate + ATP + L-Cysteine → N-((R)-4-Phosphopantothenoyl)-L-cysteine + AMP + H+ + Diphosphate in the cytosol. 4'-Phosphopantothenate:L-cysteine ligase (EC 6.3.2.5), encoded by k141_12_19.

Translation
- Alpha-D-Ribose 5-phosphate + Uracil → H2O + Pseudouridine 5 phosphate in the cytosol. Pseudouridylate synthase, encoded by k141_47_27.

Raffinose Metabolism
- H2O + Raffinose → D-Fructose + Melibiose in the cytosol. Raffinose hydrolyzing enzyme (EC 3.2.1.26), encoded by k141_28_25 or k141_43_33.

Alternate Carbon source
- H2O + Raffinose → D-Fructose + Melibiose in the periplasm. Raffinose hydrolase (EC 3.2.1.26), encoded by k141_28_25.

Aminosugar metabolism
- H2O + UDP-N-acetyl-D-glucosamine ⇌ N-Acetyl-D-mannosamine + H+ + UDP in the cytosol. UDP-N-acetyl-D-glucosamine 2-epimerase (Hydrolysis) (EC 3.2.1.183, 5.1.3.14, 5.1.3.7), encoded by k141_27_16 or k141_50_47.
- UDP-N-acetyl-D-glucosamine ⇌ UDP-N-acetyl-D-galactosamine in the cytosol. UDP-N-acetylglucosamine 4-epimerase (EC 5.1.3.2, 5.1.3.7), encoded by k141_29_90.

Amino sugar and nucleotide sugar metabolism
- H+ + NADH + UDP-N-acetyl-3-O-(1-carboxyvinyl)-D-glucosamine → NAD+ + UDP-N-acetylmuramate in the cytosol. UAGHD, encoded by k141_29_92.

Peptidoglycan Metabolism
- Undecaprenyl-diphospho-N-acetylmuramoyl-L-alanyl-gamma-D-glutamyl-L-lysyl-D-alanyl-D-alanine + UDP-N-acetyl-D-glucosamine → H+ + Undecaprenyl-diphospho-N-acetylmuramoyl-(N-acetylglucosamine)-L-alanyl-gamma-D-glutamyl-L-lysyl-D-alanyl-D-alanine + UDP in the cytosol. UDP-N-acetylglucosamine-N-acetylmuramyl-(pentapeptide)pyrophosphoryl-undecaprenol N-acetylglucosamine transferase (EC 2.4.1.227), encoded by k141_56_16.

Alanine, aspartate and glutamate metabolism
- H+ + Malonate semialdehyde ⇌ Acetaldehyde + CO2 in the cytosol. MSADC, no gene assigned.